# Phospholipase DDHD2 (gene DDHD2, UniProt O94830, HMDBP10946, locus 8p11.23); also called DDHD domain-containing protein 2, SAM, WWE and DDHD domain-containing protein 1 (part 3 of 11)

Organism: Homo sapiens

## Associated metabolites
PA(18:3(6Z,9Z,12Z)/20:4(6E,8Z,11Z,14Z)+=O(5)); PA(18:3(6Z,9Z,12Z)/20:4(6E,8Z,11Z,14Z)-OH(5S)); PA(18:3(6Z,9Z,12Z)/20:4(6Z,8E,10E,14Z)-2OH(5S,12R)); PA(18:3(6Z,9Z,12Z)/20:4(7E,9E,11Z,13E)-3OH(5S,6R,15S)); PA(18:3(6Z,9Z,12Z)/20:4(8Z,11Z,14Z,17Z)); PA(18:3(6Z,9Z,12Z)/20:4(8Z,11Z,14Z,17Z)-2OH(5S,6R)); PA(18:3(6Z,9Z,12Z)/20:5(5Z,8Z,10E,14Z,17Z)-OH(12)); PA(18:3(6Z,9Z,12Z)/20:5(5Z,8Z,11Z,14Z,16E)-OH(18)); PA(18:3(6Z,9Z,12Z)/20:5(5Z,8Z,11Z,14Z,16E)-OH(18R)); PA(18:3(6Z,9Z,12Z)/20:5(5Z,8Z,11Z,14Z,17Z)); PA(18:3(6Z,9Z,12Z)/20:5(6E,8Z,11Z,14Z,17Z)-OH(5)); PA(18:3(6Z,9Z,12Z)/20:5(7Z,9Z,11E,13E,17Z)-3OH(5,6,15)); PA(18:3(6Z,9Z,12Z)/22:0); PA(18:3(6Z,9Z,12Z)/22:1(13Z)); PA(18:3(6Z,9Z,12Z)/22:2(13Z,16Z)); PA(18:3(6Z,9Z,12Z)/22:4(7Z,10Z,13Z,16Z)); PA(18:3(6Z,9Z,12Z)/22:5(4Z,7Z,10Z,13Z,16Z)); PA(18:3(6Z,9Z,12Z)/22:5(4Z,7Z,10Z,13Z,19Z)-O(16,17)); PA(18:3(6Z,9Z,12Z)/22:5(7Z,10Z,13Z,16Z,19Z)); PA(18:3(6Z,9Z,12Z)/22:6(4Z,7Z,10Z,12E,16Z,19Z)-OH(14)); PA(18:3(6Z,9Z,12Z)/22:6(4Z,7Z,10Z,13E,15E,19Z)-OH(17)); PA(18:3(6Z,9Z,12Z)/22:6(4Z,7Z,10Z,13Z,16Z,19Z)); PA(18:3(6Z,9Z,12Z)/22:6(4Z,7Z,11E,13Z,15E,19Z)-2OH(10S,17)); PA(18:3(6Z,9Z,12Z)/22:6(4Z,8Z,10Z,13Z,16Z,19Z)-OH(7)); PA(18:3(6Z,9Z,12Z)/22:6(5Z,7Z,10Z,13Z,16Z,19Z)-OH(4)); PA(18:3(6Z,9Z,12Z)/22:6(5Z,8E,10Z,13Z,15E,19Z)-2OH(7S, 17S)); PA(18:3(6Z,9Z,12Z)/24:0); PA(18:3(6Z,9Z,12Z)/24:1(15Z)); PA(18:3(6Z,9Z,12Z)/5-iso PGF2VI); PA(18:3(6Z,9Z,12Z)/6 keto-PGF1alpha); PA(18:3(6Z,9Z,12Z)/LTE4); PA(18:3(6Z,9Z,12Z)/PGD1); PA(18:3(6Z,9Z,12Z)/PGD2); PA(18:3(6Z,9Z,12Z)/PGE1); PA(18:3(6Z,9Z,12Z)/PGE2); PA(18:3(6Z,9Z,12Z)/PGF1alpha); PA(18:3(6Z,9Z,12Z)/PGF2alpha); PA(18:3(6Z,9Z,12Z)/PGJ2); PA(18:3(6Z,9Z,12Z)/TXB2); PA(18:3(9,11,15)-OH(13)/10:0); PA(18:3(9,11,15)-OH(13)/12:0); PA(18:3(9,11,15)-OH(13)/13:0); PA(18:3(9,11,15)-OH(13)/14:0); PA(18:3(9,11,15)-OH(13)/14:1(9Z)); PA(18:3(9,11,15)-OH(13)/15:0); PA(18:3(9,11,15)-OH(13)/16:0); PA(18:3(9,11,15)-OH(13)/16:1(9Z)); PA(18:3(9,11,15)-OH(13)/17:0); PA(18:3(9,11,15)-OH(13)/18:0); PA(18:3(9,11,15)-OH(13)/18:1(11Z)); PA(18:3(9,11,15)-OH(13)/18:1(9Z)); PA(18:3(9,11,15)-OH(13)/18:2(9Z,11Z)); PA(18:3(9,11,15)-OH(13)/18:2(9Z,12Z)); PA(18:3(9,11,15)-OH(13)/18:3(6Z,9Z,12Z)); PA(18:3(9,11,15)-OH(13)/18:3(9Z,12Z,15Z)); PA(18:3(9,11,15)-OH(13)/18:4(6Z,9Z,12Z,15Z)); PA(18:3(9,11,15)-OH(13)/19:0); PA(18:3(9,11,15)-OH(13)/19:2(10Z,13Z)); PA(18:3(9,11,15)-OH(13)/20:0); PA(18:3(9,11,15)-OH(13)/20:1(11Z)); PA(18:3(9,11,15)-OH(13)/20:2(11Z,14Z)); PA(18:3(9,11,15)-OH(13)/20:3(5Z,8Z,11Z)); PA(18:3(9,11,15)-OH(13)/20:3(8Z,11Z,14Z)); PA(18:3(9,11,15)-OH(13)/20:4(5Z,8Z,11Z,14Z)); PA(18:3(9,11,15)-OH(13)/20:4(8Z,11Z,14Z,17Z)); PA(18:3(9,11,15)-OH(13)/20:5(5Z,8Z,11Z,14Z,17Z)); PA(18:3(9,11,15)-OH(13)/21:0); PA(18:3(9,11,15)-OH(13)/22:0); PA(18:3(9,11,15)-OH(13)/22:1(13Z)); PA(18:3(9,11,15)-OH(13)/22:2(13Z,16Z)); PA(18:3(9,11,15)-OH(13)/22:4(7Z,10Z,13Z,16Z)); PA(18:3(9,11,15)-OH(13)/22:5(4Z,7Z,10Z,13Z,16Z)); PA(18:3(9,11,15)-OH(13)/22:5(7Z,10Z,13Z,16Z,19Z)); PA(18:3(9,11,15)-OH(13)/22:6(4Z,7Z,10Z,13Z,16Z,19Z)); PA(18:3(9,11,15)-OH(13)/24:0); PA(18:3(9,11,15)-OH(13)/24:1(15Z)); PA(18:3(9,11,15)-OH(13)/2:0); PA(18:3(9,11,15)-OH(13)/8:0); PA(18:3(9,11,15)-OH(13)/a-13:0); PA(18:3(9,11,15)-OH(13)/a-15:0); PA(18:3(9,11,15)-OH(13)/a-17:0); PA(18:3(9,11,15)-OH(13)/a-21:0); PA(18:3(9,11,15)-OH(13)/a-25:0); PA(18:3(9,11,15)-OH(13)/i-12:0); PA(18:3(9,11,15)-OH(13)/i-13:0); PA(18:3(9,11,15)-OH(13)/i-14:0); PA(18:3(9,11,15)-OH(13)/i-15:0); PA(18:3(9,11,15)-OH(13)/i-16:0); PA(18:3(9,11,15)-OH(13)/i-17:0); PA(18:3(9,11,15)-OH(13)/i-18:0); PA(18:3(9,11,15)-OH(13)/i-19:0); PA(18:3(9,11,15)-OH(13)/i-20:0); PA(18:3(9,11,15)-OH(13)/i-21:0); PA(18:3(9,11,15)-OH(13)/i-22:0); PA(18:3(9,11,15)-OH(13)/i-24:0); PA(18:3(9,11,15)-OH(13)/P-16:0); PA(18:3(9Z,12Z,15Z)/14:0); PA(18:3(9Z,12Z,15Z)/14:1(9Z)); PA(18:3(9Z,12Z,15Z)/15:0); PA(18:3(9Z,12Z,15Z)/16:0); PA(18:3(9Z,12Z,15Z)/16:1(9Z)); PA(18:3(9Z,12Z,15Z)/18:0); PA(18:3(9Z,12Z,15Z)/18:1(11Z)); PA(18:3(9Z,12Z,15Z)/18:1(12Z)-2OH(9,10)); PA(18:3(9Z,12Z,15Z)/18:1(12Z)-O(9S,10R)); PA(18:3(9Z,12Z,15Z)/18:1(9Z)); PA(18:3(9Z,12Z,15Z)/18:1(9Z)-O(12,13)); PA(18:3(9Z,12Z,15Z)/18:2(10E,12Z)+=O(9)); PA(18:3(9Z,12Z,15Z)/18:2(9Z,11E)+=O(13)); PA(18:3(9Z,12Z,15Z)/18:2(9Z,12Z)); PA(18:3(9Z,12Z,15Z)/18:3(10,12,15)-OH(9)); PA(18:3(9Z,12Z,15Z)/18:3(6Z,9Z,12Z)); PA(18:3(9Z,12Z,15Z)/18:3(9,11,15)-OH(13)); PA(18:3(9Z,12Z,15Z)/18:3(9Z,12Z,15Z)); PA(18:3(9Z,12Z,15Z)/18:4(6Z,9Z,12Z,15Z)); PA(18:3(9Z,12Z,15Z)/20:0); PA(18:3(9Z,12Z,15Z)/20:1(11Z)); PA(18:3(9Z,12Z,15Z)/20:2(11Z,14Z)); PA(18:3(9Z,12Z,15Z)/20:3(5Z,11Z,14Z)-O(8,9)); PA(18:3(9Z,12Z,15Z)/20:3(5Z,8Z,11Z)); PA(18:3(9Z,12Z,15Z)/20:3(5Z,8Z,11Z)-O(14R,15S)); PA(18:3(9Z,12Z,15Z)/20:3(5Z,8Z,14Z)-O(11S,12R)); PA(18:3(9Z,12Z,15Z)/20:3(6,8,11)-OH(5)); PA(18:3(9Z,12Z,15Z)/20:3(8Z,11Z,14Z)); PA(18:3(9Z,12Z,15Z)/20:3(8Z,11Z,14Z)-2OH(5,6)); PA(18:3(9Z,12Z,15Z)/20:3(8Z,11Z,14Z)-O(5,6)); PA(18:3(9Z,12Z,15Z)/20:4(5E,8Z,12Z,14Z)-OH(11R)); PA(18:3(9Z,12Z,15Z)/20:4(5Z,7E,11Z,14Z)-OH(9)); PA(18:3(9Z,12Z,15Z)/20:4(5Z,8Z,10E,14Z)-OH(12S)); PA(18:3(9Z,12Z,15Z)/20:4(5Z,8Z,11Z,13E)+=O(15)); PA(18:3(9Z,12Z,15Z)/20:4(5Z,8Z,11Z,13E)-OH(15S)); PA(18:3(9Z,12Z,15Z)/20:4(5Z,8Z,11Z,14Z)); PA(18:3(9Z,12Z,15Z)/20:4(5Z,8Z,11Z,14Z)-OH(16R)); PA(18:3(9Z,12Z,15Z)/20:4(5Z,8Z,11Z,14Z)-OH(17)); PA(18:3(9Z,12Z,15Z)/20:4(5Z,8Z,11Z,14Z)-OH(18R)); PA(18:3(9Z,12Z,15Z)/20:4(5Z,8Z,11Z,14Z)-OH(19S)); PA(18:3(9Z,12Z,15Z)/20:4(5Z,8Z,11Z,14Z)-OH(20)); PA(18:3(9Z,12Z,15Z)/20:4(6E,8Z,11Z,13E)-2OH(5S,15S)); PA(18:3(9Z,12Z,15Z)/20:4(6E,8Z,11Z,14Z)+=O(5)); PA(18:3(9Z,12Z,15Z)/20:4(6E,8Z,11Z,14Z)-OH(5S)); PA(18:3(9Z,12Z,15Z)/20:4(6Z,8E,10E,14Z)-2OH(5S,12R)); PA(18:3(9Z,12Z,15Z)/20:4(7E,9E,11Z,13E)-3OH(5S,6R,15S)); PA(18:3(9Z,12Z,15Z)/20:4(8Z,11Z,14Z,17Z)); PA(18:3(9Z,12Z,15Z)/20:4(8Z,11Z,14Z,17Z)-2OH(5S,6R)); PA(18:3(9Z,12Z,15Z)/20:5(5Z,8Z,10E,14Z,17Z)-OH(12)); PA(18:3(9Z,12Z,15Z)/20:5(5Z,8Z,11Z,14Z,16E)-OH(18)); PA(18:3(9Z,12Z,15Z)/20:5(5Z,8Z,11Z,14Z,16E)-OH(18R)); PA(18:3(9Z,12Z,15Z)/20:5(5Z,8Z,11Z,14Z,17Z)); PA(18:3(9Z,12Z,15Z)/20:5(6E,8Z,11Z,14Z,17Z)-OH(5)); PA(18:3(9Z,12Z,15Z)/20:5(7Z,9Z,11E,13E,17Z)-3OH(5,6,15)); PA(18:3(9Z,12Z,15Z)/22:0); PA(18:3(9Z,12Z,15Z)/22:1(13Z)); PA(18:3(9Z,12Z,15Z)/22:2(13Z,16Z)); PA(18:3(9Z,12Z,15Z)/22:4(7Z,10Z,13Z,16Z)); PA(18:3(9Z,12Z,15Z)/22:5(4Z,7Z,10Z,13Z,16Z)); PA(18:3(9Z,12Z,15Z)/22:5(4Z,7Z,10Z,13Z,19Z)-O(16,17)); PA(18:3(9Z,12Z,15Z)/22:5(7Z,10Z,13Z,16Z,19Z)); PA(18:3(9Z,12Z,15Z)/22:6(4Z,7Z,10Z,12E,16Z,19Z)-OH(14)); PA(18:3(9Z,12Z,15Z)/22:6(4Z,7Z,10Z,13E,15E,19Z)-OH(17)); PA(18:3(9Z,12Z,15Z)/22:6(4Z,7Z,10Z,13Z,16Z,19Z)); PA(18:3(9Z,12Z,15Z)/22:6(4Z,7Z,11E,13Z,15E,19Z)-2OH(10S,17)); PA(18:3(9Z,12Z,15Z)/22:6(4Z,8Z,10Z,13Z,16Z,19Z)-OH(7)); PA(18:3(9Z,12Z,15Z)/22:6(5Z,7Z,10Z,13Z,16Z,19Z)-OH(4)); PA(18:3(9Z,12Z,15Z)/22:6(5Z,8E,10Z,13Z,15E,19Z)-2OH(7S, 17S)); PA(18:3(9Z,12Z,15Z)/24:0); PA(18:3(9Z,12Z,15Z)/24:1(15Z)); PA(18:3(9Z,12Z,15Z)/5-iso PGF2VI); PA(18:3(9Z,12Z,15Z)/6 keto-PGF1alpha); PA(18:3(9Z,12Z,15Z)/LTE4); PA(18:3(9Z,12Z,15Z)/PGD1); PA(18:3(9Z,12Z,15Z)/PGD2); PA(18:3(9Z,12Z,15Z)/PGE1); PA(18:3(9Z,12Z,15Z)/PGE2); PA(18:3(9Z,12Z,15Z)/PGF1alpha); PA(18:3(9Z,12Z,15Z)/PGF2alpha); PA(18:3(9Z,12Z,15Z)/PGJ2); PA(18:3(9Z,12Z,15Z)/TXB2); PA(18:4(6Z,9Z,12Z,15Z)/14:0); PA(18:4(6Z,9Z,12Z,15Z)/14:1(9Z)); PA(18:4(6Z,9Z,12Z,15Z)/15:0); PA(18:4(6Z,9Z,12Z,15Z)/16:0); PA(18:4(6Z,9Z,12Z,15Z)/16:1(9Z)); PA(18:4(6Z,9Z,12Z,15Z)/18:0); PA(18:4(6Z,9Z,12Z,15Z)/18:1(11Z)); PA(18:4(6Z,9Z,12Z,15Z)/18:1(12Z)-2OH(9,10)); PA(18:4(6Z,9Z,12Z,15Z)/18:1(12Z)-O(9S,10R)); PA(18:4(6Z,9Z,12Z,15Z)/18:1(9Z)); PA(18:4(6Z,9Z,12Z,15Z)/18:1(9Z)-O(12,13)); PA(18:4(6Z,9Z,12Z,15Z)/18:2(10E,12Z)+=O(9)); PA(18:4(6Z,9Z,12Z,15Z)/18:2(9Z,11E)+=O(13)); PA(18:4(6Z,9Z,12Z,15Z)/18:2(9Z,12Z)); PA(18:4(6Z,9Z,12Z,15Z)/18:3(10,12,15)-OH(9)); PA(18:4(6Z,9Z,12Z,15Z)/18:3(6Z,9Z,12Z)); PA(18:4(6Z,9Z,12Z,15Z)/18:3(9,11,15)-OH(13)); PA(18:4(6Z,9Z,12Z,15Z)/18:3(9Z,12Z,15Z)); PA(18:4(6Z,9Z,12Z,15Z)/18:4(6Z,9Z,12Z,15Z)); PA(18:4(6Z,9Z,12Z,15Z)/20:0); PA(18:4(6Z,9Z,12Z,15Z)/20:1(11Z)); PA(18:4(6Z,9Z,12Z,15Z)/20:2(11Z,14Z)); PA(18:4(6Z,9Z,12Z,15Z)/20:3(5Z,11Z,14Z)-O(8,9)); PA(18:4(6Z,9Z,12Z,15Z)/20:3(5Z,8Z,11Z)); PA(18:4(6Z,9Z,12Z,15Z)/20:3(5Z,8Z,11Z)-O(14R,15S)); PA(18:4(6Z,9Z,12Z,15Z)/20:3(5Z,8Z,14Z)-O(11S,12R)); PA(18:4(6Z,9Z,12Z,15Z)/20:3(6,8,11)-OH(5)); PA(18:4(6Z,9Z,12Z,15Z)/20:3(8Z,11Z,14Z)); PA(18:4(6Z,9Z,12Z,15Z)/20:3(8Z,11Z,14Z)-2OH(5,6)); PA(18:4(6Z,9Z,12Z,15Z)/20:3(8Z,11Z,14Z)-O(5,6)); PA(18:4(6Z,9Z,12Z,15Z)/20:4(5E,8Z,12Z,14Z)-OH(11R)); PA(18:4(6Z,9Z,12Z,15Z)/20:4(5Z,7E,11Z,14Z)-OH(9)); PA(18:4(6Z,9Z,12Z,15Z)/20:4(5Z,8Z,10E,14Z)-OH(12S)); PA(18:4(6Z,9Z,12Z,15Z)/20:4(5Z,8Z,11Z,13E)+=O(15)); PA(18:4(6Z,9Z,12Z,15Z)/20:4(5Z,8Z,11Z,13E)-OH(15S)); PA(18:4(6Z,9Z,12Z,15Z)/20:4(5Z,8Z,11Z,14Z)); PA(18:4(6Z,9Z,12Z,15Z)/20:4(5Z,8Z,11Z,14Z)-OH(16R)); PA(18:4(6Z,9Z,12Z,15Z)/20:4(5Z,8Z,11Z,14Z)-OH(17)); PA(18:4(6Z,9Z,12Z,15Z)/20:4(5Z,8Z,11Z,14Z)-OH(18R)); PA(18:4(6Z,9Z,12Z,15Z)/20:4(5Z,8Z,11Z,14Z)-OH(19S)); PA(18:4(6Z,9Z,12Z,15Z)/20:4(5Z,8Z,11Z,14Z)-OH(20)); PA(18:4(6Z,9Z,12Z,15Z)/20:4(6E,8Z,11Z,13E)-2OH(5S,15S)); PA(18:4(6Z,9Z,12Z,15Z)/20:4(6E,8Z,11Z,14Z)+=O(5)); PA(18:4(6Z,9Z,12Z,15Z)/20:4(6E,8Z,11Z,14Z)-OH(5S)); PA(18:4(6Z,9Z,12Z,15Z)/20:4(6Z,8E,10E,14Z)-2OH(5S,12R)); PA(18:4(6Z,9Z,12Z,15Z)/20:4(7E,9E,11Z,13E)-3OH(5S,6R,15S)); PA(18:4(6Z,9Z,12Z,15Z)/20:4(8Z,11Z,14Z,17Z)); PA(18:4(6Z,9Z,12Z,15Z)/20:4(8Z,11Z,14Z,17Z)-2OH(5S,6R)); PA(18:4(6Z,9Z,12Z,15Z)/20:5(5Z,8Z,10E,14Z,17Z)-OH(12)); PA(18:4(6Z,9Z,12Z,15Z)/20:5(5Z,8Z,11Z,14Z,16E)-OH(18)); PA(18:4(6Z,9Z,12Z,15Z)/20:5(5Z,8Z,11Z,14Z,16E)-OH(18R)); PA(18:4(6Z,9Z,12Z,15Z)/20:5(5Z,8Z,11Z,14Z,17Z)); PA(18:4(6Z,9Z,12Z,15Z)/20:5(6E,8Z,11Z,14Z,17Z)-OH(5)); PA(18:4(6Z,9Z,12Z,15Z)/20:5(7Z,9Z,11E,13E,17Z)-3OH(5,6,15)); PA(18:4(6Z,9Z,12Z,15Z)/22:0); PA(18:4(6Z,9Z,12Z,15Z)/22:1(13Z)); PA(18:4(6Z,9Z,12Z,15Z)/22:2(13Z,16Z)); PA(18:4(6Z,9Z,12Z,15Z)/22:4(7Z,10Z,13Z,16Z)); PA(18:4(6Z,9Z,12Z,15Z)/22:5(4Z,7Z,10Z,13Z,16Z)); PA(18:4(6Z,9Z,12Z,15Z)/22:5(4Z,7Z,10Z,13Z,19Z)-O(16,17)); PA(18:4(6Z,9Z,12Z,15Z)/22:5(7Z,10Z,13Z,16Z,19Z)); PA(18:4(6Z,9Z,12Z,15Z)/22:6(4Z,7Z,10Z,12E,16Z,19Z)-OH(14)); PA(18:4(6Z,9Z,12Z,15Z)/22:6(4Z,7Z,10Z,13E,15E,19Z)-OH(17)); PA(18:4(6Z,9Z,12Z,15Z)/22:6(4Z,7Z,10Z,13Z,16Z,19Z)); PA(18:4(6Z,9Z,12Z,15Z)/22:6(4Z,7Z,11E,13Z,15E,19Z)-2OH(10S,17)); PA(18:4(6Z,9Z,12Z,15Z)/22:6(4Z,8Z,10Z,13Z,16Z,19Z)-OH(7)); PA(18:4(6Z,9Z,12Z,15Z)/22:6(5Z,7Z,10Z,13Z,16Z,19Z)-OH(4)); PA(18:4(6Z,9Z,12Z,15Z)/22:6(5Z,8E,10Z,13Z,15E,19Z)-2OH(7S, 17S)); PA(18:4(6Z,9Z,12Z,15Z)/24:0); PA(18:4(6Z,9Z,12Z,15Z)/24:1(15Z)); PA(18:4(6Z,9Z,12Z,15Z)/5-iso PGF2VI); PA(18:4(6Z,9Z,12Z,15Z)/6 keto-PGF1alpha); PA(18:4(6Z,9Z,12Z,15Z)/LTE4); PA(18:4(6Z,9Z,12Z,15Z)/PGD1); PA(18:4(6Z,9Z,12Z,15Z)/PGD2); PA(18:4(6Z,9Z,12Z,15Z)/PGE1); PA(18:4(6Z,9Z,12Z,15Z)/PGE2); PA(18:4(6Z,9Z,12Z,15Z)/PGF1alpha); PA(18:4(6Z,9Z,12Z,15Z)/PGF2alpha); PA(18:4(6Z,9Z,12Z,15Z)/PGJ2); PA(18:4(6Z,9Z,12Z,15Z)/TXB2); PA(19:0/18:1(12Z)-2OH(9,10)); PA(19:0/18:1(12Z)-O(9S,10R)); PA(19:0/18:1(9Z)-O(12,13)); PA(19:0/18:2(10E,12Z)+=O(9)); PA(19:0/18:2(9Z,11E)+=O(13)); PA(19:0/18:3(10,12,15)-OH(9)); PA(19:0/18:3(9,11,15)-OH(13)); PA(19:0/19:0); PA(19:0/20:0); PA(19:0/20:3(5Z,11Z,14Z)-O(8,9)); PA(19:0/20:3(5Z,8Z,11Z)-O(14R,15S)); PA(19:0/20:3(5Z,8Z,14Z)-O(11S,12R)); PA(19:0/20:3(6,8,11)-OH(5)); PA(19:0/20:3(8Z,11Z,14Z)-2OH(5,6)); PA(19:0/20:3(8Z,11Z,14Z)-O(5,6)); PA(19:0/20:4(5E,8Z,12Z,14Z)-OH(11R)); PA(19:0/20:4(5Z,7E,11Z,14Z)-OH(9)); PA(19:0/20:4(5Z,8Z,10E,14Z)-OH(12S)); PA(19:0/20:4(5Z,8Z,11Z,13E)+=O(15)); PA(19:0/20:4(5Z,8Z,11Z,13E)-OH(15S)); PA(19:0/20:4(5Z,8Z,11Z,14Z)-OH(16R)); PA(19:0/20:4(5Z,8Z,11Z,14Z)-OH(17)); PA(19:0/20:4(5Z,8Z,11Z,14Z)-OH(18R)); PA(19:0/20:4(5Z,8Z,11Z,14Z)-OH(19S)); PA(19:0/20:4(5Z,8Z,11Z,14Z)-OH(20)); PA(19:0/20:4(6E,8Z,11Z,13E)-2OH(5S,15S)); PA(19:0/20:4(6E,8Z,11Z,14Z)+=O(5)); PA(19:0/20:4(6E,8Z,11Z,14Z)-OH(5S)); PA(19:0/20:4(6Z,8E,10E,14Z)-2OH(5S,12R)); PA(19:0/20:4(7E,9E,11Z,13E)-3OH(5S,6R,15S)); PA(19:0/20:4(8Z,11Z,14Z,17Z)-2OH(5S,6R)); PA(19:0/20:5(5Z,8Z,10E,14Z,17Z)-OH(12)); PA(19:0/20:5(5Z,8Z,11Z,14Z,16E)-OH(18)); PA(19:0/20:5(5Z,8Z,11Z,14Z,16E)-OH(18R)); PA(19:0/20:5(6E,8Z,11Z,14Z,17Z)-OH(5)); PA(19:0/20:5(7Z,9Z,11E,13E,17Z)-3OH(5,6,15)); PA(19:0/21:0); PA(19:0/22:0); PA(19:0/22:5(4Z,7Z,10Z,13Z,19Z)-O(16,17)); PA(19:0/22:6(4Z,7Z,10Z,12E,16Z,19Z)-OH(14)); PA(19:0/22:6(4Z,7Z,10Z,13E,15E,19Z)-OH(17)); PA(19:0/22:6(4Z,7Z,11E,13Z,15E,19Z)-2OH(10S,17)); PA(19:0/22:6(4Z,8Z,10Z,13Z,16Z,19Z)-OH(7)); PA(19:0/22:6(5Z,7Z,10Z,13Z,16Z,19Z)-OH(4)); PA(19:0/22:6(5Z,8E,10Z,13Z,15E,19Z)-2OH(7S, 17S)); PA(19:0/5-iso PGF2VI); PA(19:0/6 keto-PGF1alpha); PA(19:0/a-21:0); PA(19:0/a-25:0); PA(19:0/i-20:0); PA(19:0/i-21:0); PA(19:0/i-22:0); PA(19:0/i-24:0); PA(19:0/LTE4); PA(19:0/PGD1); PA(19:0/PGD2); PA(19:0/PGE1); PA(19:0/PGE2); PA(19:0/PGF1alpha); PA(19:0/PGF2alpha); PA(19:0/PGJ2); PA(19:0/TXB2); PA(19:2(10Z,13Z)/18:1(12Z)-2OH(9,10)); PA(19:2(10Z,13Z)/18:1(12Z)-O(9S,10R)); PA(19:2(10Z,13Z)/18:1(9Z)-O(12,13)); PA(19:2(10Z,13Z)/18:2(10E,12Z)+=O(9)); PA(19:2(10Z,13Z)/18:2(9Z,11E)+=O(13)); PA(19:2(10Z,13Z)/18:3(10,12,15)-OH(9)); PA(19:2(10Z,13Z)/18:3(9,11,15)-OH(13)); PA(19:2(10Z,13Z)/20:3(5Z,11Z,14Z)-O(8,9)); PA(19:2(10Z,13Z)/20:3(5Z,8Z,11Z)-O(14R,15S)); PA(19:2(10Z,13Z)/20:3(5Z,8Z,14Z)-O(11S,12R)); PA(19:2(10Z,13Z)/20:3(6,8,11)-OH(5)); PA(19:2(10Z,13Z)/20:3(8Z,11Z,14Z)-2OH(5,6)); PA(19:2(10Z,13Z)/20:3(8Z,11Z,14Z)-O(5,6)); PA(19:2(10Z,13Z)/20:4(5E,8Z,12Z,14Z)-OH(11R)); PA(19:2(10Z,13Z)/20:4(5Z,7E,11Z,14Z)-OH(9)); PA(19:2(10Z,13Z)/20:4(5Z,8Z,10E,14Z)-OH(12S)); PA(19:2(10Z,13Z)/20:4(5Z,8Z,11Z,13E)+=O(15)); PA(19:2(10Z,13Z)/20:4(5Z,8Z,11Z,13E)-OH(15S)); PA(19:2(10Z,13Z)/20:4(5Z,8Z,11Z,14Z)-OH(16R)); PA(19:2(10Z,13Z)/20:4(5Z,8Z,11Z,14Z)-OH(17)); PA(19:2(10Z,13Z)/20:4(5Z,8Z,11Z,14Z)-OH(18R)); PA(19:2(10Z,13Z)/20:4(5Z,8Z,11Z,14Z)-OH(19S)); PA(19:2(10Z,13Z)/20:4(5Z,8Z,11Z,14Z)-OH(20)); PA(19:2(10Z,13Z)/20:4(6E,8Z,11Z,13E)-2OH(5S,15S)); PA(19:2(10Z,13Z)/20:4(6E,8Z,11Z,14Z)+=O(5)); PA(19:2(10Z,13Z)/20:4(6E,8Z,11Z,14Z)-OH(5S)); PA(19:2(10Z,13Z)/20:4(6Z,8E,10E,14Z)-2OH(5S,12R)); PA(19:2(10Z,13Z)/20:4(7E,9E,11Z,13E)-3OH(5S,6R,15S)); PA(19:2(10Z,13Z)/20:4(8Z,11Z,14Z,17Z)-2OH(5S,6R)); PA(19:2(10Z,13Z)/20:5(5Z,8Z,10E,14Z,17Z)-OH(12)); PA(19:2(10Z,13Z)/20:5(5Z,8Z,11Z,14Z,16E)-OH(18)); PA(19:2(10Z,13Z)/20:5(5Z,8Z,11Z,14Z,16E)-OH(18R)); PA(19:2(10Z,13Z)/20:5(6E,8Z,11Z,14Z,17Z)-OH(5)); PA(19:2(10Z,13Z)/20:5(7Z,9Z,11E,13E,17Z)-3OH(5,6,15)); PA(19:2(10Z,13Z)/22:5(4Z,7Z,10Z,13Z,19Z)-O(16,17)); PA(19:2(10Z,13Z)/22:6(4Z,7Z,10Z,12E,16Z,19Z)-OH(14)); PA(19:2(10Z,13Z)/22:6(4Z,7Z,10Z,13E,15E,19Z)-OH(17)); PA(19:2(10Z,13Z)/22:6(4Z,7Z,11E,13Z,15E,19Z)-2OH(10S,17)); PA(19:2(10Z,13Z)/22:6(4Z,8Z,10Z,13Z,16Z,19Z)-OH(7)); PA(19:2(10Z,13Z)/22:6(5Z,7Z,10Z,13Z,16Z,19Z)-OH(4)); PA(19:2(10Z,13Z)/22:6(5Z,8E,10Z,13Z,15E,19Z)-2OH(7S, 17S)); PA(19:2(10Z,13Z)/5-iso PGF2VI); PA(19:2(10Z,13Z)/6 keto-PGF1alpha); PA(19:2(10Z,13Z)/LTE4); PA(19:2(10Z,13Z)/PGD1); PA(19:2(10Z,13Z)/PGD2); PA(19:2(10Z,13Z)/PGE1); PA(19:2(10Z,13Z)/PGE2); PA(19:2(10Z,13Z)/PGF1alpha); PA(19:2(10Z,13Z)/PGF2alpha); PA(19:2(10Z,13Z)/PGJ2); PA(19:2(10Z,13Z)/TXB2); PA(20:0/10:0); PA(20:0/12:0); PA(20:0/13:0); PA(20:0/14:0); PA(20:0/14:1(9Z)); PA(20:0/15:0); PA(20:0/16:0); PA(20:0/16:1(9Z)); PA(20:0/17:0); PA(20:0/18:0); PA(20:0/18:1(11Z)); PA(20:0/18:1(12Z)-2OH(9,10)); PA(20:0/18:1(12Z)-O(9S,10R)); PA(20:0/18:1(9Z)); PA(20:0/18:1(9Z)-O(12,13)); PA(20:0/18:2(10E,12Z)+=O(9)); PA(20:0/18:2(9Z,11E)+=O(13)); PA(20:0/18:2(9Z,12Z)); PA(20:0/18:3(10,12,15)-OH(9)); PA(20:0/18:3(6Z,9Z,12Z)); PA(20:0/18:3(9,11,15)-OH(13)); PA(20:0/18:3(9Z,12Z,15Z)); PA(20:0/18:4(6Z,9Z,12Z,15Z)); PA(20:0/19:0); PA(20:0/20:0); PA(20:0/20:1(11Z)); PA(20:0/20:2(11Z,14Z)); PA(20:0/20:3(5Z,11Z,14Z)-O(8,9)); PA(20:0/20:3(5Z,8Z,11Z)); PA(20:0/20:3(5Z,8Z,11Z)-O(14R,15S)); PA(20:0/20:3(5Z,8Z,14Z)-O(11S,12R)); PA(20:0/20:3(6,8,11)-OH(5)); PA(20:0/20:3(8Z,11Z,14Z)); PA(20:0/20:3(8Z,11Z,14Z)-2OH(5,6)); PA(20:0/20:3(8Z,11Z,14Z)-O(5,6)); PA(20:0/20:4(5E,8Z,12Z,14Z)-OH(11R)); PA(20:0/20:4(5Z,7E,11Z,14Z)-OH(9)); PA(20:0/20:4(5Z,8Z,10E,14Z)-OH(12S)); PA(20:0/20:4(5Z,8Z,11Z,13E)+=O(15)); PA(20:0/20:4(5Z,8Z,11Z,13E)-OH(15S)); PA(20:0/20:4(5Z,8Z,11Z,14Z)); PA(20:0/20:4(5Z,8Z,11Z,14Z)-OH(16R)); PA(20:0/20:4(5Z,8Z,11Z,14Z)-OH(17)); PA(20:0/20:4(5Z,8Z,11Z,14Z)-OH(18R)); PA(20:0/20:4(5Z,8Z,11Z,14Z)-OH(19S)); PA(20:0/20:4(5Z,8Z,11Z,14Z)-OH(20)); PA(20:0/20:4(6E,8Z,11Z,13E)-2OH(5S,15S)); PA(20:0/20:4(6E,8Z,11Z,14Z)+=O(5)); PA(20:0/20:4(6E,8Z,11Z,14Z)-OH(5S)); PA(20:0/20:4(6Z,8E,10E,14Z)-2OH(5S,12R)); PA(20:0/20:4(7E,9E,11Z,13E)-3OH(5S,6R,15S)); PA(20:0/20:4(8Z,11Z,14Z,17Z)); PA(20:0/20:4(8Z,11Z,14Z,17Z)-2OH(5S,6R)); PA(20:0/20:5(5Z,8Z,10E,14Z,17Z)-OH(12)); PA(20:0/20:5(5Z,8Z,11Z,14Z,16E)-OH(18)); PA(20:0/20:5(5Z,8Z,11Z,14Z,16E)-OH(18R)); PA(20:0/20:5(5Z,8Z,11Z,14Z,17Z)); PA(20:0/20:5(6E,8Z,11Z,14Z,17Z)-OH(5)); PA(20:0/20:5(7Z,9Z,11E,13E,17Z)-3OH(5,6,15)); PA(20:0/21:0); PA(20:0/22:0); PA(20:0/22:1(13Z)); PA(20:0/22:2(13Z,16Z)); PA(20:0/22:4(7Z,10Z,13Z,16Z)); PA(20:0/22:5(4Z,7Z,10Z,13Z,16Z)); PA(20:0/22:5(4Z,7Z,10Z,13Z,19Z)-O(16,17)); PA(20:0/22:5(7Z,10Z,13Z,16Z,19Z)); PA(20:0/22:6(4Z,7Z,10Z,12E,16Z,19Z)-OH(14)); PA(20:0/22:6(4Z,7Z,10Z,13E,15E,19Z)-OH(17)); PA(20:0/22:6(4Z,7Z,10Z,13Z,16Z,19Z)); PA(20:0/22:6(4Z,7Z,11E,13Z,15E,19Z)-2OH(10S,17)); PA(20:0/22:6(4Z,8Z,10Z,13Z,16Z,19Z)-OH(7)); PA(20:0/22:6(5Z,7Z,10Z,13Z,16Z,19Z)-OH(4)); PA(20:0/22:6(5Z,8E,10Z,13Z,15E,19Z)-2OH(7S, 17S)); PA(20:0/24:0); PA(20:0/24:1(15Z)); PA(20:0/5-iso PGF2VI); PA(20:0/6 keto-PGF1alpha); PA(20:0/8:0); PA(20:0/a-13:0); PA(20:0/a-15:0); PA(20:0/a-17:0); PA(20:0/a-21:0); PA(20:0/a-25:0); PA(20:0/i-12:0); PA(20:0/i-13:0); PA(20:0/i-14:0); PA(20:0/i-15:0); PA(20:0/i-16:0); PA(20:0/i-17:0); PA(20:0/i-18:0); PA(20:0/i-19:0); PA(20:0/i-20:0); PA(20:0/i-21:0); PA(20:0/i-22:0); PA(20:0/i-24:0); PA(20:0/LTE4); PA(20:0/PGD1); PA(20:0/PGD2); PA(20:0/PGE1); PA(20:0/PGE2); PA(20:0/PGF1alpha); PA(20:0/PGF2alpha); PA(20:0/PGJ2); PA(20:0/TXB2); PA(20:1(11Z)/14:0); PA(20:1(11Z)/14:1(9Z)); PA(20:1(11Z)/15:0); PA(20:1(11Z)/16:0); PA(20:1(11Z)/16:1(9Z)); PA(20:1(11Z)/18:0); PA(20:1(11Z)/18:1(11Z)); PA(20:1(11Z)/18:1(12Z)-2OH(9,10)); PA(20:1(11Z)/18:1(12Z)-O(9S,10R)); PA(20:1(11Z)/18:1(9Z)); PA(20:1(11Z)/18:1(9Z)-O(12,13)); PA(20:1(11Z)/18:2(10E,12Z)+=O(9)); PA(20:1(11Z)/18:2(9Z,11E)+=O(13)); PA(20:1(11Z)/18:2(9Z,12Z)); PA(20:1(11Z)/18:3(10,12,15)-OH(9)); PA(20:1(11Z)/18:3(6Z,9Z,12Z)); PA(20:1(11Z)/18:3(9,11,15)-OH(13)); PA(20:1(11Z)/18:3(9Z,12Z,15Z)); PA(20:1(11Z)/18:4(6Z,9Z,12Z,15Z)); PA(20:1(11Z)/20:0); PA(20:1(11Z)/20:1(11Z)); PA(20:1(11Z)/20:2(11Z,14Z)); PA(20:1(11Z)/20:3(5Z,11Z,14Z)-O(8,9)); PA(20:1(11Z)/20:3(5Z,8Z,11Z)); PA(20:1(11Z)/20:3(5Z,8Z,11Z)-O(14R,15S)); PA(20:1(11Z)/20:3(5Z,8Z,14Z)-O(11S,12R)); PA(20:1(11Z)/20:3(6,8,11)-OH(5)); PA(20:1(11Z)/20:3(8Z,11Z,14Z)); PA(20:1(11Z)/20:3(8Z,11Z,14Z)-2OH(5,6)); PA(20:1(11Z)/20:3(8Z,11Z,14Z)-O(5,6)); PA(20:1(11Z)/20:4(5E,8Z,12Z,14Z)-OH(11R)); PA(20:1(11Z)/20:4(5Z,7E,11Z,14Z)-OH(9)); PA(20:1(11Z)/20:4(5Z,8Z,10E,14Z)-OH(12S)); PA(20:1(11Z)/20:4(5Z,8Z,11Z,13E)+=O(15)); PA(20:1(11Z)/20:4(5Z,8Z,11Z,13E)-OH(15S)); PA(20:1(11Z)/20:4(5Z,8Z,11Z,14Z)); PA(20:1(11Z)/20:4(5Z,8Z,11Z,14Z)-OH(16R)); PA(20:1(11Z)/20:4(5Z,8Z,11Z,14Z)-OH(17)); PA(20:1(11Z)/20:4(5Z,8Z,11Z,14Z)-OH(18R)); PA(20:1(11Z)/20:4(5Z,8Z,11Z,14Z)-OH(19S)); PA(20:1(11Z)/20:4(5Z,8Z,11Z,14Z)-OH(20)); PA(20:1(11Z)/20:4(6E,8Z,11Z,13E)-2OH(5S,15S)); PA(20:1(11Z)/20:4(6E,8Z,11Z,14Z)+=O(5)); PA(20:1(11Z)/20:4(6E,8Z,11Z,14Z)-OH(5S)); PA(20:1(11Z)/20:4(6Z,8E,10E,14Z)-2OH(5S,12R)); PA(20:1(11Z)/20:4(7E,9E,11Z,13E)-3OH(5S,6R,15S)); PA(20:1(11Z)/20:4(8Z,11Z,14Z,17Z)); PA(20:1(11Z)/20:4(8Z,11Z,14Z,17Z)-2OH(5S,6R)); PA(20:1(11Z)/20:5(5Z,8Z,10E,14Z,17Z)-OH(12)); PA(20:1(11Z)/20:5(5Z,8Z,11Z,14Z,16E)-OH(18)); PA(20:1(11Z)/20:5(5Z,8Z,11Z,14Z,16E)-OH(18R)); PA(20:1(11Z)/20:5(5Z,8Z,11Z,14Z,17Z)); PA(20:1(11Z)/20:5(6E,8Z,11Z,14Z,17Z)-OH(5)); PA(20:1(11Z)/20:5(7Z,9Z,11E,13E,17Z)-3OH(5,6,15)); PA(20:1(11Z)/22:0); PA(20:1(11Z)/22:1(13Z)); PA(20:1(11Z)/22:2(13Z,16Z)); PA(20:1(11Z)/22:4(7Z,10Z,13Z,16Z)); PA(20:1(11Z)/22:5(4Z,7Z,10Z,13Z,16Z)); PA(20:1(11Z)/22:5(4Z,7Z,10Z,13Z,19Z)-O(16,17)); PA(20:1(11Z)/22:5(7Z,10Z,13Z,16Z,19Z)); PA(20:1(11Z)/22:6(4Z,7Z,10Z,12E,16Z,19Z)-OH(14)); PA(20:1(11Z)/22:6(4Z,7Z,10Z,13E,15E,19Z)-OH(17)); PA(20:1(11Z)/22:6(4Z,7Z,10Z,13Z,16Z,19Z)); PA(20:1(11Z)/22:6(4Z,7Z,11E,13Z,15E,19Z)-2OH(10S,17)); PA(20:1(11Z)/22:6(4Z,8Z,10Z,13Z,16Z,19Z)-OH(7)); PA(20:1(11Z)/22:6(5Z,7Z,10Z,13Z,16Z,19Z)-OH(4)); PA(20:1(11Z)/22:6(5Z,8E,10Z,13Z,15E,19Z)-2OH(7S, 17S)); PA(20:1(11Z)/24:0); PA(20:1(11Z)/24:1(15Z)); PA(20:1(11Z)/5-iso PGF2VI); PA(20:1(11Z)/6 keto-PGF1alpha); PA(20:1(11Z)/LTE4); PA(20:1(11Z)/PGD1); PA(20:1(11Z)/PGD2); PA(20:1(11Z)/PGE1); PA(20:1(11Z)/PGE2); PA(20:1(11Z)/PGF1alpha); PA(20:1(11Z)/PGF2alpha); PA(20:1(11Z)/PGJ2); PA(20:1(11Z)/TXB2); PA(20:2(11Z,14Z)/14:0); PA(20:2(11Z,14Z)/14:1(9Z)); PA(20:2(11Z,14Z)/15:0); PA(20:2(11Z,14Z)/16:0); PA(20:2(11Z,14Z)/16:1(9Z)); PA(20:2(11Z,14Z)/18:0); PA(20:2(11Z,14Z)/18:1(11Z)); PA(20:2(11Z,14Z)/18:1(12Z)-2OH(9,10)); PA(20:2(11Z,14Z)/18:1(12Z)-O(9S,10R)); PA(20:2(11Z,14Z)/18:1(9Z)); PA(20:2(11Z,14Z)/18:1(9Z)-O(12,13)); PA(20:2(11Z,14Z)/18:2(10E,12Z)+=O(9)); PA(20:2(11Z,14Z)/18:2(9Z,11E)+=O(13)); PA(20:2(11Z,14Z)/18:2(9Z,12Z)); PA(20:2(11Z,14Z)/18:3(10,12,15)-OH(9)); PA(20:2(11Z,14Z)/18:3(6Z,9Z,12Z)); PA(20:2(11Z,14Z)/18:3(9,11,15)-OH(13)); PA(20:2(11Z,14Z)/18:3(9Z,12Z,15Z)); PA(20:2(11Z,14Z)/18:4(6Z,9Z,12Z,15Z)); PA(20:2(11Z,14Z)/20:0); PA(20:2(11Z,14Z)/20:1(11Z)); PA(20:2(11Z,14Z)/20:2(11Z,14Z)); PA(20:2(11Z,14Z)/20:3(5Z,11Z,14Z)-O(8,9)); PA(20:2(11Z,14Z)/20:3(5Z,8Z,11Z)); PA(20:2(11Z,14Z)/20:3(5Z,8Z,11Z)-O(14R,15S)); PA(20:2(11Z,14Z)/20:3(5Z,8Z,14Z)-O(11S,12R)); PA(20:2(11Z,14Z)/20:3(6,8,11)-OH(5)); PA(20:2(11Z,14Z)/20:3(8Z,11Z,14Z)); PA(20:2(11Z,14Z)/20:3(8Z,11Z,14Z)-2OH(5,6)); PA(20:2(11Z,14Z)/20:3(8Z,11Z,14Z)-O(5,6)); PA(20:2(11Z,14Z)/20:4(5E,8Z,12Z,14Z)-OH(11R)); PA(20:2(11Z,14Z)/20:4(5Z,7E,11Z,14Z)-OH(9)); PA(20:2(11Z,14Z)/20:4(5Z,8Z,10E,14Z)-OH(12S)); PA(20:2(11Z,14Z)/20:4(5Z,8Z,11Z,13E)+=O(15)); PA(20:2(11Z,14Z)/20:4(5Z,8Z,11Z,13E)-OH(15S)); PA(20:2(11Z,14Z)/20:4(5Z,8Z,11Z,14Z)); PA(20:2(11Z,14Z)/20:4(5Z,8Z,11Z,14Z)-OH(16R)); PA(20:2(11Z,14Z)/20:4(5Z,8Z,11Z,14Z)-OH(17)); PA(20:2(11Z,14Z)/20:4(5Z,8Z,11Z,14Z)-OH(18R)); PA(20:2(11Z,14Z)/20:4(5Z,8Z,11Z,14Z)-OH(19S)); PA(20:2(11Z,14Z)/20:4(5Z,8Z,11Z,14Z)-OH(20)); PA(20:2(11Z,14Z)/20:4(6E,8Z,11Z,13E)-2OH(5S,15S)); PA(20:2(11Z,14Z)/20:4(6E,8Z,11Z,14Z)+=O(5)); PA(20:2(11Z,14Z)/20:4(6E,8Z,11Z,14Z)-OH(5S)); PA(20:2(11Z,14Z)/20:4(6Z,8E,10E,14Z)-2OH(5S,12R)); PA(20:2(11Z,14Z)/20:4(7E,9E,11Z,13E)-3OH(5S,6R,15S)); PA(20:2(11Z,14Z)/20:4(8Z,11Z,14Z,17Z)); PA(20:2(11Z,14Z)/20:4(8Z,11Z,14Z,17Z)-2OH(5S,6R)); PA(20:2(11Z,14Z)/20:5(5Z,8Z,10E,14Z,17Z)-OH(12)); PA(20:2(11Z,14Z)/20:5(5Z,8Z,11Z,14Z,16E)-OH(18)); PA(20:2(11Z,14Z)/20:5(5Z,8Z,11Z,14Z,16E)-OH(18R)); PA(20:2(11Z,14Z)/20:5(5Z,8Z,11Z,14Z,17Z)); PA(20:2(11Z,14Z)/20:5(6E,8Z,11Z,14Z,17Z)-OH(5)); PA(20:2(11Z,14Z)/20:5(7Z,9Z,11E,13E,17Z)-3OH(5,6,15)); PA(20:2(11Z,14Z)/22:0); PA(20:2(11Z,14Z)/22:1(13Z)); PA(20:2(11Z,14Z)/22:2(13Z,16Z)); PA(20:2(11Z,14Z)/22:4(7Z,10Z,13Z,16Z)); PA(20:2(11Z,14Z)/22:5(4Z,7Z,10Z,13Z,16Z)); PA(20:2(11Z,14Z)/22:5(4Z,7Z,10Z,13Z,19Z)-O(16,17)); PA(20:2(11Z,14Z)/22:5(7Z,10Z,13Z,16Z,19Z)); PA(20:2(11Z,14Z)/22:6(4Z,7Z,10Z,12E,16Z,19Z)-OH(14)); PA(20:2(11Z,14Z)/22:6(4Z,7Z,10Z,13E,15E,19Z)-OH(17)); PA(20:2(11Z,14Z)/22:6(4Z,7Z,10Z,13Z,16Z,19Z)); PA(20:2(11Z,14Z)/22:6(4Z,7Z,11E,13Z,15E,19Z)-2OH(10S,17)); PA(20:2(11Z,14Z)/22:6(4Z,8Z,10Z,13Z,16Z,19Z)-OH(7)); PA(20:2(11Z,14Z)/22:6(5Z,7Z,10Z,13Z,16Z,19Z)-OH(4)); PA(20:2(11Z,14Z)/22:6(5Z,8E,10Z,13Z,15E,19Z)-2OH(7S, 17S)); PA(20:2(11Z,14Z)/24:0); PA(20:2(11Z,14Z)/24:1(15Z)); PA(20:2(11Z,14Z)/5-iso PGF2VI); PA(20:2(11Z,14Z)/6 keto-PGF1alpha); PA(20:2(11Z,14Z)/LTE4); PA(20:2(11Z,14Z)/PGD1); PA(20:2(11Z,14Z)/PGD2); PA(20:2(11Z,14Z)/PGE1); PA(20:2(11Z,14Z)/PGE2); PA(20:2(11Z,14Z)/PGF1alpha); PA(20:2(11Z,14Z)/PGF2alpha); PA(20:2(11Z,14Z)/PGJ2); PA(20:2(11Z,14Z)/TXB2); PA(20:3(5Z,11Z,14Z)-O(8,9)/10:0)